TCA Cycle in Plasmodium falciparum 3D7
Subsystem of pfal_T (Chenmengpin/computational-biology), a genome-scale metabolic model of Plasmodium falciparum 3D7. It holds 9 reactions and 11 genes.

1. aconitase (half-reaction A, Citrate hydro-lyase), EC 4.2.1.3
   Citrate <=> cis-Aconitate + H2O  (cytosol)
   Genes: IRP [PF3D7_1342100]

2. aconitase (half-reaction B, Isocitrate hydro-lyase), EC 4.2.1.3
   cis-Aconitate + H2O <=> Isocitrate  (cytosol)
   Genes: IRP [PF3D7_1342100]

3. citrate synthase, reversible
   Acetyl-CoA + H2O + Oxaloacetate <=> Citrate + CoenzymeA + H+  (mitochondria)
   Genes: PF3D7_1022500 or PF3D7_0609200

4. aconitate hydratase, mitochondrial
   Citrate <=> cis-Aconitate + H2O  (mitochondria)
   Genes: IRP [PF3D7_1342100]

5. aconitase (half-reaction B, Isocitrate hydro-lyase)
   cis-Aconitate + H2O <=> Isocitrate  (mitochondria)
   Genes: IRP [PF3D7_1342100]

6. Isocitrate dehydrogenase (NADP+)
   Isocitrate + Nicotinamideadeninedinucleotidephosphate <=> 2-Oxoglutarate + CO2 + Nicotinamideadeninedinucleotidephosphate-reduced  (mitochondria)
   Genes: IDH [PF3D7_1345700]

7. 2-oxoglutarate dehydrogenase, EC 1.2.1.52, 1.2.4.2, 1.8.1.4
   2-Oxoglutarate + CoenzymeA + Nicotinamideadeninedinucleotide => CO2 + Nicotinamideadeninedinucleotide-reduced + Succinyl-CoA  (mitochondria)
   Genes: ((KDH [PF3D7_0820700]) or (BCKDHA [PF3D7_1312600])) and (PF3D7_1320800) and ((aLipDH [PF3D7_0815900]) or (LPD1 [PF3D7_1232200]))

8. fumarase, mitochondrial, EC 4.2.1.2
   Fumarate + H2O <=> L-Malate  (mitochondria)
   Genes: FH [PF3D7_0927300]

9. malate dehydrogenase, EC 1.1.1.299, 1.1.1.37
   L-Malate + Nicotinamideadeninedinucleotide <=> H+ + Nicotinamideadeninedinucleotide-reduced + Oxaloacetate  (cytosol)
   Genes: MDH [PF3D7_0618500]